AGORA 1.03 Lactobacillus oris F0423: Transport, extracellular
Organism: Lactobacillus oris F0423
141 reactions and 68 genes.

- 1,2-Diacyl-sn-glycerol (dioctadecanoyl, n-C18:0) [extracellular space] => 1,2-Diacyl-sn-glycerol (dioctadecanoyl, n-C18:0) [cytosol]. 1,2 diacylglycerol transport (extracellular to cytoplasm, n-C18:0), no gene assigned.
- meso-2,6-Diaminoheptanedioate [extracellular space] + H+ [extracellular space] <=> meso-2,6-Diaminoheptanedioate [cytosol] + H+ [cytosol]. meso-2,6-Diaminoheptanedioate transport via proton symport, reversible, no gene assigned.
- 2-Demethylmenaquinone 8 [extracellular space] + ATP [cytosol] + H2O [cytosol] => 2-Demethylmenaquinone 8 [cytosol] + ADP [cytosol] + H+ [cytosol] + phosphate [cytosol]. 2-Demethylmenaquinone 8 uptake via ABC transporter, no gene assigned.
- 2-Oxobutanoate [extracellular space] + H+ [extracellular space] <=> 2-Oxobutanoate [cytosol] + H+ [cytosol]. 2-Oxobutanoate transport via proton symport, reversible, no gene assigned.
- 3-methyl-2-oxopentanoate [extracellular space] + H+ [extracellular space] <=> 3-methyl-2-oxopentanoate [cytosol] + H+ [cytosol]. 3-Methyl-2-oxopentanoate transport via proton symport reversible, no gene assigned.
- 4-Aminobenzoate [extracellular space] + H+ [extracellular space] => 4-Aminobenzoate [cytosol] + H+ [cytosol]. 4-aminobenzoic acid transport via proton symport, no gene assigned.
- 4-hydroxybenzoate [extracellular space] + H+ [extracellular space] <=> 4-hydroxybenzoate [cytosol] + H+ [cytosol]. 4-Hydroxybenzoate transport via proton symport, no gene assigned.
- acetaldehyde [extracellular space] <=> acetaldehyde [cytosol]. Acetaldehyde Reversible Transport, no gene assigned.
- N-acetyl-D-glucosamine [extracellular space] + Phosphoenolpyruvate [cytosol] => N-acetyl-D-glucosamine 6-phosphate(2-) [cytosol] + pyruvate [cytosol]. N-Acetyl-D-glucosamine transport via PEP:Pyr PTS, encoded by unknown genes and (g.28499.CDS.1922 or g.28499.CDS.1811) and g.28499.CDS.1995.
- acetate [extracellular space] + H+ [extracellular space] <=> acetate [cytosol] + H+ [cytosol]. Acetate Reversible Transport via Proton Symport, no gene assigned.
- Adenine [extracellular space] + H+ [extracellular space] <=> Adenine [cytosol] + H+ [cytosol]. adenine transport in via proton symport, reversible, no gene assigned.
- Adenosine [extracellular space] + H+ [extracellular space] <=> Adenosine [cytosol] + H+ [cytosol]. Adenosine Transport Cnt3, no gene assigned.
- L-alanine [extracellular space] + H+ [extracellular space] <=> L-alanine [cytosol] + H+ [cytosol]. L-Alanine Reversible Transport via Proton Symport, no gene assigned.
- Allantoin [extracellular space] + H+ [extracellular space] <=> Allantoin [cytosol] + H+ [cytosol]. Allatoin transport in via proton symport, encoded by g.28499.CDS.927.
- Arbutin [extracellular space] + Phosphoenolpyruvate [cytosol] => Arbutin 6-phosphate [cytosol] + pyruvate [cytosol]. arbutin transport via PEP:Pyr PTS, encoded by unknown gene and g.28499.CDS.1995 and (g.28499.CDS.1922 or g.28499.CDS.1811) and unknown genes.
- L-arabinose [extracellular space] + ATP [cytosol] + H2O [cytosol] => ADP [cytosol] + L-arabinose [cytosol] + H+ [cytosol] + phosphate [cytosol]. L-arabinose transport via ABC system (EC 3.6.3.17), no gene assigned.
- Arsenobetaine [extracellular space] + ATP [cytosol] + H2O [cytosol] => ADP [cytosol] + Arsenobetaine [cytosol] + H+ [cytosol] + phosphate [cytosol]. arsenobetaine transport in via ABC system, encoded by unknown gene and g.28499.CDS.606 and g.28499.CDS.606.
- L-asparagine [extracellular space] + H+ [extracellular space] <=> L-asparagine [cytosol] + H+ [cytosol]. L-asparagine reversible transport via proton symport, no gene assigned.
- calcium(2+) [extracellular space] + H+ [cytosol] => calcium(2+) [cytosol] + H+ [extracellular space]. Calcium transport via proton antiport, irreversible, encoded by unknown gene.
- ATP [cytosol] + Cadmium [cytosol] + H2O [cytosol] => ADP [cytosol] + Cadmium [extracellular space] + H+ [cytosol] + phosphate [cytosol]. cadmium transport out via ABC system (EC 3.6.3.3, 3.6.3.46), encoded by g.28499.CDS.1505 or g.28499.CDS.885.
- Cadmium [cytosol] + H+ [extracellular space] + potassium [extracellular space] <=> Cadmium [extracellular space] + H+ [cytosol] + potassium [cytosol]. cadmium transport out via antiport, reversible, encoded by g.28499.CDS.1933.
- potassium [extracellular space] <=> potassium [cytosol]. potassium transport via uniport reversible (facilitated diffusion), encoded by g.28499.CDS.580.
- H+ [extracellular space] + potassium [cytosol] => H+ [cytosol] + potassium [extracellular space]. potassium proton antiporter irreversible, encoded by g.28499.CDS.451 or g.28499.CDS.321.
- H+ [extracellular space] + potassium [extracellular space] + Zinc [cytosol] <=> H+ [cytosol] + potassium [cytosol] + Zinc [extracellular space]. Zinc transport out via antiport, encoded by g.28499.CDS.1933.
- ATP [cytosol] + H2O [cytosol] + Zinc [extracellular space] => ADP [cytosol] + H+ [cytosol] + phosphate [cytosol] + Zinc [cytosol]. zinc transport via ABC system (EC 3.6.3.5), encoded by g.28499.CDS.427 and g.28499.CDS.740 and g.28499.CDS.326.
- L-cysteinylglycine [extracellular space] + 2 H+ [extracellular space] => L-cysteinylglycine [cytosol] + 2 H+ [cytosol]. Cys-Gly Transport in via Proton Symport, no gene assigned.
- CO2 [extracellular space] <=> CO2 [cytosol]. CO2 Transporter via Diffusion, encoded by unknown gene.
- Co2+ [cytosol] <=> Co2+ [extracellular space]. cobalt transport in/out via permease (no H+), encoded by unknown gene.
- cytosine [extracellular space] + H+ [extracellular space] <=> cytosine [cytosol] + H+ [cytosol]. cytosine transport inout via proton symporter, encoded by g.28499.CDS.927.
- ATP [cytosol] + crotonobetaine [extracellular space] + H2O [cytosol] => ADP [cytosol] + crotonobetaine [cytosol] + H+ [cytosol] + phosphate [cytosol]. Crotono-betaine ABC transport, encoded by g.28499.CDS.606 and unknown gene and g.28499.CDS.606.
- Cytidine [extracellular space] + H+ [extracellular space] <=> Cytidine [cytosol] + H+ [cytosol]. Cytidine Transport in via Proton Symport, Reversible, no gene assigned.
- Diacetyl [cytosol] + H+ [extracellular space] => Diacetyl [extracellular space] + H+ [cytosol]. diacetyl transport out via proton antiport, no gene assigned.
- 2-deoxyadenosine [extracellular space] + H+ [extracellular space] <=> 2-deoxyadenosine [cytosol] + H+ [cytosol]. deoxyadenosine transport in via proton symport reversible, no gene assigned.
- D-alanine [extracellular space] + H+ [extracellular space] <=> D-alanine [cytosol] + H+ [cytosol]. D-Alanine Transport via Proton Symport, encoded by (g.28499.CDS.692 or g.28499.CDS.892 or g.28499.CDS.296) or ((g.28499.CDS.692 or g.28499.CDS.296 or g.28499.CDS.892) and unknown gene).
- 2-Dehydro-3-deoxy-D-gluconate [extracellular space] + H+ [extracellular space] <=> 2-Dehydro-3-deoxy-D-gluconate [cytosol] + H+ [cytosol]. 2-dehydro-3-deoxy-D-gluconate transport via proton symport, reversible, encoded by g.28499.CDS.1123.
- ATP [cytosol] + Dextrin [extracellular space] + H2O [cytosol] => ADP [cytosol] + Dextrin [cytosol] + H+ [cytosol] + phosphate [cytosol]. Dextrin uptake via ABC transporter, no gene assigned.
- Deoxyguanosine [extracellular space] + H+ [extracellular space] <=> Deoxyguanosine [cytosol] + H+ [cytosol]. Deoxyguanosine transport via proton symport reversible, no gene assigned.
- ATP [cytosol] + 2-deoxy-D-ribose [extracellular space] + H2O [cytosol] => ADP [cytosol] + 2-deoxy-D-ribose [cytosol] + H+ [cytosol] + phosphate [cytosol]. Deoxyribose transport via ABC system, encoded by unknown genes and g.28499.CDS.1038.
- H+ [extracellular space] + D-serine [extracellular space] <=> H+ [cytosol] + D-serine [cytosol]. d_Serine transport via proton symport, encoded by g.28499.CDS.692 or g.28499.CDS.296 or g.28499.CDS.892.
- H+ [extracellular space] + (R)-lactate [extracellular space] <=> H+ [cytosol] + (R)-lactate [cytosol]. D-Lactate Transport via Proton Symport, no gene assigned.
- ethanol [extracellular space] <=> ethanol [cytosol]. Ethanol Reversible Transport, no gene assigned.
- ATP [cytosol] + Fe2+ [extracellular space] + H2O [cytosol] => ADP [cytosol] + Fe2+ [cytosol] + H+ [cytosol] + phosphate [cytosol]. iron (II) transport via ABC system, encoded by g.28499.CDS.471.
- 2 Fe2+ + H+ + NAD+ <=> 2 Fe3+ + NADH in the cytosol. Fe2 NAD oxidoreductase, encoded by g.28499.CDS.1201 or g.28499.CDS.1026.
- ATP [cytosol] + Fe3+ [extracellular space] + H2O [cytosol] => ADP [cytosol] + Fe3+ [cytosol] + H+ [cytosol] + phosphate [cytosol]. iron (III) transport via ABC system (EC 3.6.3.30), encoded by unknown gene.
- Folate [extracellular space] + H+ [extracellular space] <=> Folate [cytosol] + H+ [cytosol]. Folate transport via proton simport, encoded by unknown gene.
- D-Fructose [extracellular space] + Phosphoenolpyruvate [cytosol] => D-Fructose 1-phosphate [cytosol] + pyruvate [cytosol]. D-fructose transport via PEP:Pyr PTS, encoded by unknown gene and g.28499.CDS.1995 and (g.28499.CDS.1922 or g.28499.CDS.1811) and unknown genes.
- galactitol [extracellular space] + Phosphoenolpyruvate [cytosol] => Galactitol 1-phosphate [cytosol] + pyruvate [cytosol]. Galactitol transport via PEP:Pyr PTS, encoded by (g.28499.CDS.1811 or g.28499.CDS.1922) and unknown gene and g.28499.CDS.1995 and unknown gene and g.28499.CDS.1547.
- ATP [cytosol] + D-Galactose [extracellular space] + H2O [cytosol] => ADP [cytosol] + D-Galactose [cytosol] + H+ [cytosol] + phosphate [cytosol]. D-galactose transport via ABC system (EC 3.6.3.17), no gene assigned.
- D-Galactose [extracellular space] + 2 H+ [extracellular space] <=> D-Galactose [cytosol] + 2 H+ [cytosol]. D-Galactose Transport via Proton Symport, encoded by g.28499.CDS.1556.
- D-Glucosamine [extracellular space] + Phosphoenolpyruvate [cytosol] => D-Glucosamine 6-phosphate [cytosol] + pyruvate [cytosol]. D-glucosamine transport via PEP:Pyr PTS, encoded by g.28499.CDS.1995 and (g.28499.CDS.1922 or g.28499.CDS.1811).
- ATP [cytosol] + gamma-butyrobetaine [extracellular space] + H2O [cytosol] => ADP [cytosol] + gamma-butyrobetaine [cytosol] + H+ [cytosol] + phosphate [cytosol]. gbbtn[c] ABC transport, encoded by g.28499.CDS.606 and unknown gene and g.28499.CDS.606.
- glycolaldehyde [extracellular space] <=> glycolaldehyde [cytosol]. Glycoaldehydye reversible transport, no gene assigned.
- D-gluconate [extracellular space] + H+ [extracellular space] <=> D-gluconate [cytosol] + H+ [cytosol]. D-gluconate transport via proton symport, reversible, encoded by g.28499.CDS.507.
- D-glucose [extracellular space] + Phosphoenolpyruvate [cytosol] => D-Glucose 6-phosphate [cytosol] + pyruvate [cytosol]. D-glucose transport via PEP:Pyr PTS, encoded by unknown genes and g.28499.CDS.1995 and unknown gene and (g.28499.CDS.1922 or g.28499.CDS.1811).
- D-glucose [extracellular space] + H+ [extracellular space] => D-glucose [cytosol] + H+ [cytosol]. D-glucose transport in via proton symport, encoded by g.28499.CDS.1556.
- L-glutamine [extracellular space] + H+ [extracellular space] <=> L-glutamine [cytosol] + H+ [cytosol]. L-glutamine reversible transport via proton symport, no gene assigned.
- 4-Aminobutanoate [cytosol] + L-glutamate(1-) [extracellular space] <=> 4-Aminobutanoate [extracellular space] + L-glutamate(1-) [cytosol]. 4-aminobutyrate/glutamate antiport, encoded by g.28499.CDS.1924.
- L-glutamate(1-) [extracellular space] + H+ [extracellular space] <=> L-glutamate(1-) [cytosol] + H+ [cytosol]. L-glutamate transport via proton symport, reversible, encoded by g.28499.CDS.1545.
- ATP [cytosol] + glycine betaine [extracellular space] + H2O [cytosol] => ADP [cytosol] + glycine betaine [cytosol] + H+ [cytosol] + phosphate [cytosol]. Glycine betaine transport via ABC system, encoded by (g.28499.CDS.606 and unknown gene and g.28499.CDS.606) or g.28499.CDS.751 or g.28499.CDS.888.
- glycolate [extracellular space] + H+ [extracellular space] <=> glycolate [cytosol] + H+ [cytosol]. glycolate transport via proton symport, reversible, no gene assigned.
- Glycerol [cytosol] <=> Glycerol [extracellular space]. Glycerol Transport via Channel, encoded by g.28499.CDS.189.
- Glycine [extracellular space] + H+ [extracellular space] <=> Glycine [cytosol] + H+ [cytosol]. Glycine Reversible Transport via Proton Symport, encoded by g.28499.CDS.892 or g.28499.CDS.296 or g.28499.CDS.692.
- Oxidized glutathione [extracellular space] => Oxidized glutathione [cytosol]. oxidized glutathione irreversible uniport, encoded by unknown gene.
- Guanine [extracellular space] <=> Guanine [cytosol]. Transport of Guanine, no gene assigned.
- Guanine [extracellular space] + H+ [extracellular space] => Guanine [cytosol] + H+ [cytosol]. guanine transport in via proton symport, no gene assigned.
- H2O [extracellular space] <=> H2O [cytosol]. H2O Transport via Diffusion, encoded by unknown gene.
- ATP [cytosol] + H2O [cytosol] + Protoheme [extracellular space] => ADP [cytosol] + H+ [cytosol] + Protoheme [cytosol] + phosphate [cytosol]. Heme transport via ABC system (EC 3.6.3.41), encoded by unknown gene.
- ATP [cytosol] + H2O [cytosol] + Hg2+ [cytosol] => ADP [cytosol] + H+ [cytosol] + Hg2+ [extracellular space] + phosphate [cytosol]. Mercury (Hg+2) ABC transporter, encoded by g.28499.CDS.1505 or g.28499.CDS.885.
- H+ [extracellular space] + L-histidine [extracellular space] <=> H+ [cytosol] + L-histidine [cytosol]. L-histidine reversible transport via proton symport, encoded by unknown gene.
- H+ [extracellular space] + L-isoleucine [extracellular space] <=> H+ [cytosol] + L-isoleucine [cytosol]. L-isoleucine reversible transport via proton symport, encoded by g.28499.CDS.1567 or g.28499.CDS.1637.
- H+ [extracellular space] + indole-3-acetate [extracellular space] <=> H+ [cytosol] + indole-3-acetate [cytosol]. Indole-3-acetate transport in via proton symport reversible, no gene assigned.
- H+ [extracellular space] + myo-inositol [extracellular space] <=> H+ [cytosol] + myo-inositol [cytosol]. Transport of Inositol via Proton Symport, encoded by g.28499.CDS.954.
- H+ [extracellular space] + Lactose [extracellular space] <=> H+ [cytosol] + Lactose [cytosol]. Lactose transport via proton symport, encoded by g.28499.CDS.1159.
- H+ [extracellular space] + L-leucine [extracellular space] <=> H+ [cytosol] + L-leucine [cytosol]. L-leucine reversible transport via proton symport, encoded by g.28499.CDS.1567 or g.28499.CDS.1637.
- H+ [extracellular space] + L-lysinium(1+) [extracellular space] <=> H+ [cytosol] + L-lysinium(1+) [cytosol]. L-lysine reversible transport via proton symport, encoded by g.28499.CDS.1564 or g.28499.CDS.2029.
- H+ [extracellular space] + (S)-lactate [extracellular space] <=> H+ [cytosol] + (S)-lactate [cytosol]. L-Lactate Reversible Transport via Proton Symport, no gene assigned.
- Maltose [extracellular space] + Phosphoenolpyruvate [cytosol] => Maltose 6-phosphate [cytosol] + pyruvate [cytosol]. maltose transport via PEP:Pyr PTS, encoded by unknown genes and g.28499.CDS.1995 and (g.28499.CDS.1922 or g.28499.CDS.1811).
- ATP [cytosol] + H2O [cytosol] + mannotriose (beta-1,4) [extracellular space] => ADP [cytosol] + H+ [cytosol] + mannotriose (beta-1,4) [cytosol] + phosphate [cytosol]. mannotriose transport via ABC transporter, no gene assigned.
- D-Mannose [extracellular space] + Phosphoenolpyruvate [cytosol] => D-Mannose 6-phosphate [cytosol] + pyruvate [cytosol]. D-mannose transport via PEP:Pyr PTS, encoded by unknown genes and (g.28499.CDS.1922 or g.28499.CDS.1811) and unknown gene and g.28499.CDS.1995.
- ATP [cytosol] + H2O [cytosol] + Melibiose [extracellular space] => ADP [cytosol] + H+ [cytosol] + Melibiose [cytosol] + phosphate [cytosol]. melibiose transport via ABC system (import), no gene assigned.
- H+ [extracellular space] + Melibiose [extracellular space] <=> H+ [cytosol] + Melibiose [cytosol]. Melibiose transport in via symport, reversible, encoded by g.28499.CDS.857.
- ATP [cytosol] + H2O [cytosol] + D-Methionine [extracellular space] => ADP [cytosol] + H+ [cytosol] + D-Methionine [cytosol] + phosphate [cytosol]. D-methionine transport via ABC system, encoded by (g.28499.CDS.1569 or g.28499.CDS.1864) and (g.28499.CDS.242 or g.28499.CDS.1746 or g.28499.CDS.1617) and unknown gene.
- ATP [cytosol] + H2O [cytosol] + L-Methionine Sulfoxide [extracellular space] => ADP [cytosol] + H+ [cytosol] + L-Methionine Sulfoxide [cytosol] + phosphate [cytosol]. L-methionine S-oxide transport via ABC system, encoded by unknown gene and (g.28499.CDS.1864 or g.28499.CDS.1569) and (g.28499.CDS.1617 or g.28499.CDS.1746 or g.28499.CDS.242).
- L-Methionine Sulfoxide + Reduced thioredoxin <=> H2O + L-methionine + Oxidized thioredoxin in the cytosol. L-methionine-S-oxide reductase, reversible, encoded by g.28499.CDS.318 or g.28499.CDS.375.
- H+ [extracellular space] + L-methionine [extracellular space] <=> H+ [cytosol] + L-methionine [cytosol]. L-methionine reversible transport via proton symport, no gene assigned.
- ATP [cytosol] + H2O [cytosol] + L-methionine-R-sulfoxide [extracellular space] => ADP [cytosol] + H+ [cytosol] + L-methionine-R-sulfoxide [cytosol] + phosphate [cytosol]. L-methionine R-oxide transport via ABC system, encoded by (g.28499.CDS.1864 or g.28499.CDS.1569) and (g.28499.CDS.242 or g.28499.CDS.1746 or g.28499.CDS.1617) and unknown gene.
- ATP [cytosol] + H2O [cytosol] + L-methionine [extracellular space] => ADP [cytosol] + H+ [cytosol] + L-methionine [cytosol] + phosphate [cytosol]. L-methionine transport via ABC system, encoded by unknown gene and (g.28499.CDS.1864 or g.28499.CDS.1569) and (g.28499.CDS.242 or g.28499.CDS.1746 or g.28499.CDS.1617).
- ATP [cytosol] + H2O [cytosol] + magnesium [extracellular space] => ADP [cytosol] + H+ [cytosol] + magnesium [cytosol] + phosphate [cytosol]. magnesium transport via ABC system (EC 3.6.3.2), encoded by unknown gene.
- Menaquinone 8 [cytosol] <=> Menaquinone 8 [extracellular space]. Menaquinone Secretion/ Uptake (Menaquinone 8), no gene assigned.
- D-Mannitol [extracellular space] + Phosphoenolpyruvate [cytosol] => D-Mannitol 1-phosphate [cytosol] + pyruvate [cytosol]. mannitol transport via PEP:Pyr PTS, encoded by unknown genes and g.28499.CDS.1995 and unknown gene and (g.28499.CDS.1811 or g.28499.CDS.1922).
- H+ [extracellular space] + Mn2+ [extracellular space] => H+ [cytosol] + Mn2+ [cytosol]. manganese transport in via proton symport, encoded by g.28499.CDS.1629 or g.28499.CDS.1386.
- H+ [cytosol] + Nicotinate [cytosol] <=> H+ [extracellular space] + Nicotinate [extracellular space]. Nicotinic acid transport by proton symport reversible, no gene assigned.
- H+ [extracellular space] + Sodium [cytosol] <=> H+ [cytosol] + Sodium [extracellular space]. Sodium Proton Antiporter (H:Na Is 1:1), encoded by (g.28499.CDS.1780 or g.28499.CDS.1909) or ((g.28499.CDS.1909 or g.28499.CDS.1780) and unknown gene).
- Ammonium [extracellular space] <=> Ammonium [cytosol]. Transport of Ammonium ion, no gene assigned.
- NMN [extracellular space] => NMN [cytosol]. NMN permease, encoded by g.28499.CDS.735.
- H+ [extracellular space] + Nitrite [extracellular space] <=> H+ [cytosol] + Nitrite [cytosol]. nitrite transport in via proton symport, reversible, encoded by g.28499.CDS.945.
- H+ [extracellular space] + Nitrate [extracellular space] => H+ [cytosol] + Nitrate [cytosol]. nitrate transport in via proton symport, encoded by g.28499.CDS.945.
- O2 [extracellular space] <=> O2 [cytosol]. O2 Transport (Diffusion), encoded by unknown gene.
- octadecanoate (n-C18:0) [extracellular space] <=> octadecanoate (n-C18:0) [cytosol]. Fatty Acid Transport via Diffusion, no gene assigned.
- octadecenoate (n-C18:1) [extracellular space] <=> octadecenoate (n-C18:1) [cytosol]. Fatty Acid Transport via Diffusion, no gene assigned.
- ATP [cytosol] + H2O [cytosol] + Lead [cytosol] => ADP [cytosol] + H+ [cytosol] + Lead [extracellular space] + phosphate [cytosol]. Lead (Pb+2) ABC transporter, encoded by g.28499.CDS.885 or g.28499.CDS.1505.
- H+ [extracellular space] + L-phenylalanine [extracellular space] <=> H+ [cytosol] + L-phenylalanine [cytosol]. L-phenylalanine reversible transport via proton symport, encoded by unknown gene.
- ATP [cytosol] + H2O [cytosol] + phosphate [extracellular space] => ADP [cytosol] + H+ [cytosol] + 2 phosphate [cytosol]. phosphate transport via ABC system (EC 3.6.3.27), encoded by g.28499.CDS.1000 and g.28499.CDS.1742 and g.28499.CDS.1116 and g.28499.CDS.1852.
- ATP [cytosol] + H2O [cytosol] + (R)-Pantothenate [extracellular space] => ADP [cytosol] + H+ [cytosol] + phosphate [cytosol] + (R)-Pantothenate [cytosol]. Pantothenate transport via ECF transporter, no gene assigned.
- propionate [cytosol] => propionate [extracellular space]. propionate transporter, irreversible, no gene assigned.
- ATP [cytosol] + H2O [cytosol] + L-proline [extracellular space] => ADP [cytosol] + H+ [cytosol] + phosphate [cytosol] + L-proline [cytosol]. L-proline transport via ABC system, encoded by g.28499.CDS.751 or g.28499.CDS.888.
- Ornithine [cytosol] + Putrescine [extracellular space] <=> Ornithine [extracellular space] + Putrescine [cytosol]. putrescine/ornithine antiporter, encoded by g.28499.CDS.1277.
- ATP [cytosol] + H2O [cytosol] + Putrescine [extracellular space] => ADP [cytosol] + H+ [cytosol] + phosphate [cytosol] + Putrescine [cytosol]. Putrescine-ABC transport (EC 3.6.3.31), encoded by g.28499.CDS.1704 and unknown genes and g.28499.CDS.1392 and g.28499.CDS.1741 and g.28499.CDS.994.
- H+ [extracellular space] + Putrescine [extracellular space] => H+ [cytosol] + Putrescine [cytosol]. putrescine transport in via proton symport, encoded by g.28499.CDS.1277.
- ATP [cytosol] + H2O [cytosol] + Pyridoxamine [extracellular space] => ADP [cytosol] + H+ [cytosol] + phosphate [cytosol] + Pyridoxamine [cytosol]. Pyridoxamine transport via ECF transporter, no gene assigned.
- ATP [cytosol] + H2O [cytosol] + Pyridoxine [extracellular space] => ADP [cytosol] + H+ [cytosol] + phosphate [cytosol] + Pyridoxine [cytosol]. Pyridoxine transport via ECF transporter, no gene assigned.
- ATP [cytosol] + H2O [cytosol] + Pyridoxal [extracellular space] => ADP [cytosol] + H+ [cytosol] + phosphate [cytosol] + Pyridoxal [cytosol]. Pyridoxal transport via ECF transporter, no gene assigned.
- ATP [cytosol] + H2O [cytosol] + Ubiquinone-8 [extracellular space] => ADP [cytosol] + H+ [cytosol] + phosphate [cytosol] + Ubiquinone-8 [cytosol]. Ubiquinone-8 uptake via ABC transporter, no gene assigned.
- ATP [cytosol] + H2O [cytosol] + Raffinose [extracellular space] => ADP [cytosol] + H+ [cytosol] + phosphate [cytosol] + Raffinose [cytosol]. raffinose transport via ABC system (import), no gene assigned.
- H+ [extracellular space] + Riboflavin [extracellular space] <=> H+ [cytosol] + Riboflavin [cytosol]. riboflavin transport in via proton symport reversible, encoded by g.28499.CDS.596.
- Phosphoenolpyruvate [cytosol] + Salicin [extracellular space] => pyruvate [cytosol] + Salicin 6-phosphate [cytosol]. salicin transport via PEP:Pyr PTS, encoded by unknown genes and (g.28499.CDS.1922 or g.28499.CDS.1811) and unknown gene and g.28499.CDS.1995.
- Phosphoenolpyruvate [cytosol] + D-glucitol [extracellular space] => pyruvate [cytosol] + D-Sorbitol 6-phosphate [cytosol]. D sorbitol transport via PEPPyr PTS, encoded by (g.28499.CDS.1922 or g.28499.CDS.1811) and unknown genes and g.28499.CDS.1995 and unknown gene.
- H+ [extracellular space] + L-serine [extracellular space] <=> H+ [cytosol] + L-serine [cytosol]. L-serine reversible transport via proton symport, encoded by g.28499.CDS.692 or g.28499.CDS.296 or g.28499.CDS.892.
- ATP [cytosol] + H2O [cytosol] + Siroheme [extracellular space] => ADP [cytosol] + H+ [cytosol] + phosphate [cytosol] + Siroheme [cytosol]. Siroheme transport via ABC system, no gene assigned.
- H+ [extracellular space] + sulfate [extracellular space] <=> H+ [cytosol] + sulfate [cytosol]. sulfate transport in via proton symport, encoded by unknown gene.
- ATP [cytosol] + H2O [cytosol] + Spermidine [extracellular space] => ADP [cytosol] + H+ [cytosol] + phosphate [cytosol] + Spermidine [cytosol]. spermidine transport via ABC system (EC 3.6.3.31), encoded by g.28499.CDS.1741 and g.28499.CDS.1392 and g.28499.CDS.994 and unknown genes and g.28499.CDS.1704.
- ATP [cytosol] + H2O [cytosol] + Stachyose [extracellular space] => ADP [cytosol] + H+ [cytosol] + phosphate [cytosol] + Stachyose [cytosol]. stachyose transport via ABC system (import), no gene assigned.
- H+ [extracellular space] + Succinate [extracellular space] <=> H+ [cytosol] + Succinate [cytosol]. succinate transport via proton symport, no gene assigned.
- Phosphoenolpyruvate [cytosol] + Sucrose [extracellular space] => pyruvate [cytosol] + Sucrose 6-phosphate [cytosol]. sucrose transport via PEP:Pyr PTS, encoded by unknown genes and g.28499.CDS.1995 and (g.28499.CDS.1811 or g.28499.CDS.1922).
- H+ [extracellular space] + Thymidine [extracellular space] <=> H+ [cytosol] + Thymidine [cytosol]. Thymidine Transport in via Proton Symport Reversible, no gene assigned.
- ATP [cytosol] + H2O [cytosol] + Thiamin [extracellular space] => ADP [cytosol] + H+ [cytosol] + phosphate [cytosol] + Thiamin [cytosol]. thiamine transport via ABC system, encoded by unknown gene and g.28499.CDS.1529 and g.28499.CDS.1316.
- H+ [cytosol] + Thiamin [extracellular space] <=> H+ [extracellular space] + Thiamin [cytosol]. Thiamine Transport in via Proton Antiport, encoded by g.28499.CDS.927.
- Phosphoenolpyruvate [cytosol] + Trehalose [extracellular space] => pyruvate [cytosol] + alpha,alpha-Trehalose 6-phosphate [cytosol]. trehalose transport via PEP:Pyr PTS (EC 2.7.1.69), encoded by unknown gene and g.28499.CDS.1995 and (g.28499.CDS.1922 or g.28499.CDS.1811) and unknown gene.
- H+ [extracellular space] + L-tryptophan [extracellular space] <=> H+ [cytosol] + L-tryptophan [cytosol]. L-tryptophan reversible transport via proton symport, encoded by unknown gene.
- H+ [extracellular space] + L-tyrosine [extracellular space] <=> H+ [cytosol] + L-tyrosine [cytosol]. L-tyrosine reversible transport via proton symport, encoded by unknown gene.
- H+ [extracellular space] + uracil [extracellular space] => H+ [cytosol] + uracil [cytosol]. uracil transport in via proton symport, encoded by g.28499.CDS.927.
- H+ [extracellular space] + Uridine [extracellular space] <=> H+ [cytosol] + Uridine [cytosol]. Uridine Transport in via Proton Symport Reversible, no gene assigned.
- H+ [extracellular space] + L-valine [extracellular space] <=> H+ [cytosol] + L-valine [cytosol]. L-valine reversible transport via proton symport, encoded by g.28499.CDS.1637 or g.28499.CDS.1567.
- ATP [cytosol] + H2O [cytosol] + aldehydo-D-xylose [extracellular space] => ADP [cytosol] + H+ [cytosol] + phosphate [cytosol] + aldehydo-D-xylose [cytosol]. D-xylose transport via ABC system, no gene assigned.
- aldehydo-D-xylose [extracellular space] <=> aldehydo-D-xylose [cytosol]. D-Xylose Reversible Transport, encoded by (g.28499.CDS.1729 or g.28499.CDS.1390 or g.28499.CDS.997) or ((g.28499.CDS.1543 or g.28499.CDS.1396) and unknown gene).
- L-glutamate(1-) [extracellular space] + Sodium [extracellular space] => L-glutamate(1-) [cytosol] + Sodium [cytosol]. Major Facilitator (Mfs) Tcdb:2.A.18.6.3, encoded by g.28499.CDS.1545.
- Chloride [extracellular space] <=> Chloride [cytosol]. Major Facilitator(MFS) TCDB:2.A.1.14.6, encoded by g.28499.CDS.540.
- ATP [cytosol] + Cu2+ [extracellular space] + H2O [cytosol] => ADP [cytosol] + Cu2+ [cytosol] + H+ [cytosol] + phosphate [cytosol]. Copper transport via ABC system (EC 3.6.3.4), encoded by g.28499.CDS.1505 or g.28499.CDS.885.
- ATP [cytosol] + Cu2+ [cytosol] + H2O [cytosol] => ADP [cytosol] + Cu2+ [extracellular space] + H+ [cytosol] + phosphate [cytosol]. Copper export via ATPase (EC 3.6.3, 3.6.3.4), encoded by g.28499.CDS.885 or g.28499.CDS.1505.
- ATP [cytosol] + H2O [cytosol] + D-ribose [cytosol] => ADP [cytosol] + H+ [cytosol] + phosphate [cytosol] + D-ribose [extracellular space]. D-ribose transport out via ABC system, encoded by unknown gene and g.28499.CDS.1038 and unknown genes.
- ATP [cytosol] + H2O [cytosol] + D-ribose [extracellular space] => ADP [cytosol] + H+ [cytosol] + phosphate [cytosol] + D-ribose [cytosol]. D-ribose transport via ABC system (EC 3.6.3.17), encoded by unknown gene and g.28499.CDS.1038 and unknown genes.

Genes: g.28499.CDS.1922, g.28499.CDS.1811, g.28499.CDS.1995, g.28499.CDS.927, g.28499.CDS.606, g.28499.CDS.1505, g.28499.CDS.885, g.28499.CDS.1933, g.28499.CDS.692, g.28499.CDS.892, g.28499.CDS.296, g.28499.CDS.1123, g.28499.CDS.1038, g.28499.CDS.1201, g.28499.CDS.1026, g.28499.CDS.471, g.28499.CDS.1547, g.28499.CDS.1556, g.28499.CDS.507, g.28499.CDS.1924, g.28499.CDS.1545, g.28499.CDS.751, g.28499.CDS.888, g.28499.CDS.189, g.28499.CDS.1567, g.28499.CDS.1637, g.28499.CDS.954, g.28499.CDS.580, g.28499.CDS.451, g.28499.CDS.321, g.28499.CDS.1159, g.28499.CDS.1564, g.28499.CDS.2029, g.28499.CDS.857, g.28499.CDS.1569, g.28499.CDS.1864, g.28499.CDS.242, g.28499.CDS.1746, g.28499.CDS.1617, g.28499.CDS.318, g.28499.CDS.375, g.28499.CDS.1629, g.28499.CDS.1386, g.28499.CDS.1780, g.28499.CDS.1909, g.28499.CDS.735, g.28499.CDS.945, g.28499.CDS.1000, g.28499.CDS.1742, g.28499.CDS.1116, g.28499.CDS.1852, g.28499.CDS.1277, g.28499.CDS.1704, g.28499.CDS.1392, g.28499.CDS.1741, g.28499.CDS.994, g.28499.CDS.596, g.28499.CDS.1529, g.28499.CDS.1316, g.28499.CDS.1729, g.28499.CDS.1390, g.28499.CDS.997, g.28499.CDS.1543, g.28499.CDS.1396, g.28499.CDS.427, g.28499.CDS.740, g.28499.CDS.326, g.28499.CDS.540